One subsystem of iSF1195 (SBRG/bigg_models), a genome-scale metabolic model of an organism or community that the file does not name: 302 reactions and 203 genes (part 2 of 2).

158. L-leucine reversible transport via proton symport (periplasm)
   L-Leucine [periplasm] + H+ [periplasm] <-> L-Leucine [cytosol] + H+ [cytosol]
   Genes: SF0338

159. Lipoate transport via proton symport (periplasm)
   Lipoate [periplasm] + H+ [periplasm] -> Lipoate [cytosol] + H+ [cytosol]

160. L-Lyxose transport via proton symport (periplasm)
   H+ [periplasm] + L-Lyxose [periplasm] -> L-Lyxose [cytosol] + H+ [cytosol]
   Genes: SF3984

161. D-Malate transport via proton symport (2 H) (periplasm)
   2 H+ [periplasm] + D-Malate [periplasm] -> 2 H+ [cytosol] + D-Malate [cytosol]
   Genes: SF3560

162. Maltohexaose transport via ABC system (periplasm)
   ATP [cytosol] + H2O [cytosol] + Maltohexaose [periplasm] -> Maltohexaose [cytosol] + Phosphate [cytosol] + H+ [cytosol] + ADP [cytosol]
   Genes: SF4171 and SF4172 and SF4173 and SF4170

163. Maltopentaose transport via ABC system (periplasm)
   H2O [cytosol] + Maltopentaose [periplasm] + ATP [cytosol] -> Maltopentaose [cytosol] + Phosphate [cytosol] + H+ [cytosol] + ADP [cytosol]
   Genes: SF4171 and SF4172 and SF4173 and SF4170

164. Maltotriose transport via ABC system (periplasm), EC 3.6.3
   Maltotriose [periplasm] + H2O [cytosol] + ATP [cytosol] -> Maltotriose [cytosol] + Phosphate [cytosol] + H+ [cytosol] + ADP [cytosol]
   Genes: SF4171 and SF4172 and SF4173 and SF4170

165. Maltotetraose transport via ABC system (periplasm), EC 3.6.3
   Maltotetraose [periplasm] + ATP [cytosol] + H2O [cytosol] -> Maltotetraose [cytosol] + Phosphate [cytosol] + ADP [cytosol] + H+ [cytosol]
   Genes: SF4171 and SF4172 and SF4173 and SF4170

166. Maltose transport via ABC system (periplasm), EC 3.6.3.19
   Maltose [periplasm] + ATP [cytosol] + H2O [cytosol] -> Maltose [cytosol] + ADP [cytosol] + Phosphate [cytosol] + H+ [cytosol]
   Genes: SF4171 and SF4172 and SF4173 and SF4170

167. Maltose transport via PEP:Pyr PTS (periplasm)
   Maltose [periplasm] + Phosphoenolpyruvate [cytosol] -> Maltose 6'-phosphate [cytosol] + Pyruvate [cytosol]
   Genes: SF2472 and SF1645 and SF2470 and SF2471

168. Mannose-6-phosphate transport via phosphate antiport (periplasm)
   2 Phosphate [cytosol] + D-Mannose 6-phosphate [periplasm] -> 2 Phosphate [periplasm] + D-Mannose 6-phosphate [cytosol]
   Genes: SF3795

169. 2-O-alpha-mannosyl-D-glycerate transport via PEP:Pyr PTS (periplasm)
   2(alpha-D-Mannosyl)-D-glycerate [periplasm] + Phosphoenolpyruvate [cytosol] -> 2(alpha-D-Mannosyl-6-phosphate)-D-glycerate [cytosol] + Pyruvate [cytosol]
   Genes: SF0566 and SF2470 and SF2471

170. D-mannose transport via PEP:Pyr PTS (periplasm)
   Phosphoenolpyruvate [cytosol] + D-Mannose [periplasm] -> D-Mannose 6-phosphate [cytosol] + Pyruvate [cytosol]
   Genes: SF1411 and SF1410 and SF1409 and SF2470 and SF2471

171. Methanol reversible transport via diffusion (periplasm)
   Methanol [periplasm] <-> Methanol [cytosol]
   Genes: none (spontaneous)

172. D-methionine transport via ABC system (periplasm)
   D-Methionine [periplasm] + H2O [cytosol] + ATP [cytosol] -> Phosphate [cytosol] + ADP [cytosol] + D-Methionine [cytosol] + H+ [cytosol]
   Genes: SF0189 and SF0190 and SF0188

173. L-methionine S-oxide transport via ABC system (periplasm)
   ATP [cytosol] + L-Methionine Sulfoxide [periplasm] + H2O [cytosol] -> H+ [cytosol] + Phosphate [cytosol] + L-Methionine Sulfoxide [cytosol] + ADP [cytosol]

174. L-methionine R-oxide transport via ABC system (periplasm)
   H2O [cytosol] + L-methionine-R-sulfoxide [periplasm] + ATP [cytosol] -> ADP [cytosol] + Phosphate [cytosol] + H+ [cytosol] + L-methionine-R-sulfoxide [cytosol]

175. L-methionine transport via ABC system (periplasm)
   L-Methionine [periplasm] + H2O [cytosol] + ATP [cytosol] -> Phosphate [cytosol] + L-Methionine [cytosol] + H+ [cytosol] + ADP [cytosol]
   Genes: SF0189 and SF0190 and SF0188

176. Mannitol transport via PEP:Pyr PTS (periplasm)
   Phosphoenolpyruvate [cytosol] + D-Mannitol [periplasm] -> D-Mannitol 1-phosphate [cytosol] + Pyruvate [cytosol]
   Genes: SF3633 and SF2470 and SF2471

177. Manganese (Mn+2) transport in via proton symport (periplasm)
   Mn2+ [periplasm] + H+ [periplasm] -> Mn2+ [cytosol] + H+ [cytosol]
   Genes: SF2457

178. Methanesulfonate transport via ABC system (periplasm)
   H2O [cytosol] + methanesulfonate [periplasm] + ATP [cytosol] -> H+ [cytosol] + methanesulfonate [cytosol] + Phosphate [cytosol] + ADP [cytosol]
   Genes: SF0935 and SF0930 and ssuC

179. Nicotinic acid uptake (periplasm)
   Nicotinate [periplasm] -> Nicotinate [cytosol]

180. NMN permease (periplasm)
   NMN [periplasm] -> NMN [cytosol]
   Genes: SF0553

181. NMN transport via NMN glycohydrolase (periplasm), EC 3.2.2.14
   NMN [periplasm] + H2O [cytosol] -> Nicotinamide [cytosol] + alpha-D-Ribose 5-phosphate [cytosol] + H+ [cytosol]

182. Orotate transport via proton symport (2 H) (periplasm)
   2 H+ [periplasm] + Orotate [periplasm] -> Orotate [cytosol] + 2 H+ [cytosol]
   Genes: SF3560

183. Phosphatidate transport via ABC system (n-C12:0, periplasm)
   1,2-didodecanoyl-sn-glycerol 3-phosphate [cytosol] + H2O [cytosol] + ATP [cytosol] -> 1,2-didodecanoyl-sn-glycerol 3-phosphate [periplasm] + Phosphate [cytosol] + H+ [cytosol] + ADP [cytosol]
   Genes: SF0910

184. Phosphatidate transport via ABC system (n-C14:0, periplasm)
   ATP [cytosol] + 1,2-ditetradecanoyl-sn-glycerol 3-phosphate [cytosol] + H2O [cytosol] -> Phosphate [cytosol] + 1,2-ditetradecanoyl-sn-glycerol 3-phosphate [periplasm] + H+ [cytosol] + ADP [cytosol]
   Genes: SF0910

185. Phosphatidate transport via ABC system (n-C14:1, periplasm)
   H2O [cytosol] + 1,2-ditetradec-7-enoyl-sn-glycerol 3-phosphate [cytosol] + ATP [cytosol] -> H+ [cytosol] + Phosphate [cytosol] + ADP [cytosol] + 1,2-ditetradec-7-enoyl-sn-glycerol 3-phosphate [periplasm]
   Genes: SF0910

186. Phosphatidate transport via ABC system (n-C16:0, periplasm)
   1,2-dihexadecanoyl-sn-glycerol 3-phosphate [cytosol] + ATP [cytosol] + H2O [cytosol] -> ADP [cytosol] + Phosphate [cytosol] + 1,2-dihexadecanoyl-sn-glycerol 3-phosphate [periplasm] + H+ [cytosol]
   Genes: SF0910

187. Phosphatidate transport via ABC system (n-C16:1, periplasm)
   1,2-dihexadec-9-enoyl-sn-glycerol 3-phosphate [cytosol] + H2O [cytosol] + ATP [cytosol] -> H+ [cytosol] + Phosphate [cytosol] + 1,2-dihexadec-9-enoyl-sn-glycerol 3-phosphate [periplasm] + ADP [cytosol]
   Genes: SF0910

188. Phosphatidate transport via ABC system (n-C18:0, periplasm)
   ATP [cytosol] + 1,2-dioctadecanoyl-sn-glycerol 3-phosphate [cytosol] + H2O [cytosol] -> Phosphate [cytosol] + ADP [cytosol] + 1,2-dioctadecanoyl-sn-glycerol 3-phosphate [periplasm] + H+ [cytosol]
   Genes: SF0910

189. Phosphatidate transport via ABC system (n-C18:1, periplasm)
   1,2-dioctadec-11-enoyl-sn-glycerol 3-phosphate [cytosol] + ATP [cytosol] + H2O [cytosol] -> 1,2-dioctadec-11-enoyl-sn-glycerol 3-phosphate [periplasm] + Phosphate [cytosol] + ADP [cytosol] + H+ [cytosol]
   Genes: SF0910

190. Phenylacetaldehyde reversible transport via proton symport (periplasm)
   H+ [periplasm] + Phenylacetaldehyde [periplasm] <-> H+ [cytosol] + Phenylacetaldehyde [cytosol]

191. Phosphatidylethanolamine transport via ABC system (n-C12:0, periplasm)
   ATP [cytosol] + phosphatidylethanolamine (didodecanoyl, n-C12:0) [cytosol] + H2O [cytosol] -> H+ [cytosol] + Phosphate [cytosol] + phosphatidylethanolamine (didodecanoyl, n-C12:0) [periplasm] + ADP [cytosol]
   Genes: SF0910

192. Phosphatidylethanolamine transport via ABC system (n-C14:0, periplasm)
   H2O [cytosol] + phosphatidylethanolamine (ditetradecanoyl, n-C14:0) [cytosol] + ATP [cytosol] -> Phosphate [cytosol] + ADP [cytosol] + H+ [cytosol] + phosphatidylethanolamine (ditetradecanoyl, n-C14:0) [periplasm]
   Genes: SF0910

193. Phosphatidylethanolamine transport via ABC system (n-C14:1, periplasm)
   H2O [cytosol] + phosphatidylethanolamine (ditetradec-7-enoyl, n-C14:1) [cytosol] + ATP [cytosol] -> Phosphate [cytosol] + H+ [cytosol] + ADP [cytosol] + phosphatidylethanolamine (ditetradec-7-enoyl, n-C14:1) [periplasm]
   Genes: SF0910

194. Phosphatidylethanolamine transport via ABC system (n-C16:0, periplasm)
   ATP [cytosol] + phosphatidylethanolamine (dihexadecanoyl, n-C16:0) [cytosol] + H2O [cytosol] -> Phosphate [cytosol] + ADP [cytosol] + phosphatidylethanolamine (dihexadecanoyl, n-C16:0) [periplasm] + H+ [cytosol]
   Genes: SF0910

195. Phosphatidylethanolamine transport via ABC system (n-C16:1, periplasm)
   phosphatidylethanolamine (dihexadec-9enoyl, n-C16:1) [cytosol] + ATP [cytosol] + H2O [cytosol] -> phosphatidylethanolamine (dihexadec-9enoyl, n-C16:1) [periplasm] + Phosphate [cytosol] + H+ [cytosol] + ADP [cytosol]
   Genes: SF0910

196. Phosphatidylethanolamine transport via ABC system (n-C18:0, periplasm)
   phosphatidylethanolamine (dioctadecanoyl, n-C18:0) [cytosol] + H2O [cytosol] + ATP [cytosol] -> Phosphate [cytosol] + ADP [cytosol] + H+ [cytosol] + phosphatidylethanolamine (dioctadecanoyl, n-C18:0) [periplasm]
   Genes: SF0910

197. Phosphatidylethanolamine transport via ABC system (n-C18:1, periplasm)
   phosphatidylethanolamine (dioctadec-11-enoyl, n-C18:1) [cytosol] + ATP [cytosol] + H2O [cytosol] -> H+ [cytosol] + Phosphate [cytosol] + phosphatidylethanolamine (dioctadec-11-enoyl, n-C18:1) [periplasm] + ADP [cytosol]
   Genes: SF0910

198. Phosphatidylglycerol transport via ABC system (n-C12:0, periplasm)
   Phosphatidylglycerol (didodecanoyl, n-C12:0) [cytosol] + ATP [cytosol] + H2O [cytosol] -> Phosphate [cytosol] + Phosphatidylglycerol (didodecanoyl, n-C12:0) [periplasm] + H+ [cytosol] + ADP [cytosol]
   Genes: SF0910

199. Phosphatidylglycerol transport via ABC system (n-C14:0, periplasm)
   ATP [cytosol] + H2O [cytosol] + Phosphatidylglycerol (ditetradecanoyl, n-C14:0) [cytosol] -> Phosphatidylglycerol (ditetradecanoyl, n-C14:0) [periplasm] + Phosphate [cytosol] + ADP [cytosol] + H+ [cytosol]
   Genes: SF0910

200. Phosphatidylglycerol transport via ABC system (n-C14:1, periplasm)
   H2O [cytosol] + Phosphatidylglycerol (ditetradec-7-enoyl, n-C14:1) [cytosol] + ATP [cytosol] -> Phosphatidylglycerol (ditetradec-7-enoyl, n-C14:1) [periplasm] + Phosphate [cytosol] + H+ [cytosol] + ADP [cytosol]
   Genes: SF0910

201. Phosphatidylglycerol transport via ABC system (n-C16:0, periplasm)
   ATP [cytosol] + Phosphatidylglycerol (dihexadecanoyl, n-C16:0) [cytosol] + H2O [cytosol] -> Phosphatidylglycerol (dihexadecanoyl, n-C16:0) [periplasm] + Phosphate [cytosol] + ADP [cytosol] + H+ [cytosol]
   Genes: SF0910

202. Phosphatidylglycerol transport via ABC system (n-C16:1, periplasm)
   ATP [cytosol] + H2O [cytosol] + Phosphatidylglycerol (dihexadec-9-enoyl, n-C16:1) [cytosol] -> Phosphate [cytosol] + Phosphatidylglycerol (dihexadec-9-enoyl, n-C16:1) [periplasm] + H+ [cytosol] + ADP [cytosol]
   Genes: SF0910

203. Phosphatidylglycerol transport via ABC system (n-C18:0, periplasm)
   H2O [cytosol] + Phosphatidylglycerol (dioctadecanoyl, n-C18:0) [cytosol] + ATP [cytosol] -> Phosphate [cytosol] + ADP [cytosol] + Phosphatidylglycerol (dioctadecanoyl, n-C18:0) [periplasm] + H+ [cytosol]
   Genes: SF0910

204. Phosphatidylglycerol transport via ABC system (n-C18:1, periplasm)
   ATP [cytosol] + Phosphatidylglycerol (dioctadec-11-enoyl, n-C18:1) [cytosol] + H2O [cytosol] -> H+ [cytosol] + Phosphate [cytosol] + ADP [cytosol] + Phosphatidylglycerol (dioctadec-11-enoyl, n-C18:1) [periplasm]
   Genes: SF0910

205. Phosphatidylglycerophosphate transport via ABC system (n-C12:0, periplasm)
   ATP [cytosol] + Phosphatidylglycerophosphate (didodecanoyl, n-C12:0) [cytosol] + H2O [cytosol] -> Phosphate [cytosol] + ADP [cytosol] + Phosphatidylglycerophosphate (didodecanoyl, n-C12:0) [periplasm] + H+ [cytosol]
   Genes: SF0910

206. Phosphatidylglycerophosphate transport via ABC system (n-C14:0, periplasm)
   ATP [cytosol] + H2O [cytosol] + Phosphatidylglycerophosphate (ditetradecanoyl, n-C14:0) [cytosol] -> Phosphate [cytosol] + ADP [cytosol] + H+ [cytosol] + Phosphatidylglycerophosphate (ditetradecanoyl, n-C14:0) [periplasm]
   Genes: SF0910

207. Phosphatidylglycerophosphate transport via ABC system (n-C14:1, periplasm)
   H2O [cytosol] + Phosphatidylglycerophosphate (ditetradec-7-enoyl, n-C14:1) [cytosol] + ATP [cytosol] -> Phosphate [cytosol] + H+ [cytosol] + Phosphatidylglycerophosphate (ditetradec-7-enoyl, n-C14:1) [periplasm] + ADP [cytosol]
   Genes: SF0910

208. Phosphatidylglycerophosphate transport via ABC system (n-C16:0, periplasm)
   Phosphatidylglycerophosphate (dihexadecanoyl, n-C16:0) [cytosol] + H2O [cytosol] + ATP [cytosol] -> Phosphatidylglycerophosphate (dihexadecanoyl, n-C16:0) [periplasm] + Phosphate [cytosol] + ADP [cytosol] + H+ [cytosol]
   Genes: SF0910

209. Phosphatidylglycerophosphate transport via ABC system (n-C16:1, periplasm)
   H2O [cytosol] + Phosphatidylglycerophosphate (dihexadec-9-enoyl, n-C16:1) [cytosol] + ATP [cytosol] -> Phosphatidylglycerophosphate (dihexadec-9-enoyl, n-C16:1) [periplasm] + Phosphate [cytosol] + H+ [cytosol] + ADP [cytosol]
   Genes: SF0910

210. Phosphatidylglycerophosphate transport via ABC system (n-C18:0, periplasm)
   ATP [cytosol] + Phosphatidylglycerophosphate (dioctadecanoyl, n-C18:0) [cytosol] + H2O [cytosol] -> Phosphatidylglycerophosphate (dioctadecanoyl, n-C18:0) [periplasm] + Phosphate [cytosol] + H+ [cytosol] + ADP [cytosol]
   Genes: SF0910

211. Phosphatidylglycerophosphate transport via ABC system (n-C18:1, periplasm)
   H2O [cytosol] + Phosphatidylglycerophosphate (dioctadec-11-enoyl, n-C18:1) [cytosol] + ATP [cytosol] -> Phosphatidylglycerophosphate (dioctadec-11-enoyl, n-C18:1) [periplasm] + ADP [cytosol] + Phosphate [cytosol] + H+ [cytosol]
   Genes: SF0910

212. Protoheme transport via ABC system (periplasm), EC 3.6.3.41
   Protoheme [cytosol] + ATP [cytosol] + H2O [cytosol] -> Protoheme [periplasm] + Phosphate [cytosol] + H+ [cytosol] + ADP [cytosol]
   Genes: SF2285 and SF2284 and SF2283 and SF2282 and SF2281

213. L-phenylalanine reversible transport via proton symport (periplasm)
   L-Phenylalanine [periplasm] + H+ [periplasm] <-> H+ [cytosol] + L-Phenylalanine [cytosol]
   Genes: SF1752 or SF0109 or SF0482

214. Pantothenate sodium symporter (periplasm)
   (R)-Pantothenate [periplasm] + Sodium [periplasm] -> (R)-Pantothenate [cytosol] + Sodium [cytosol]
   Genes: SF3296

215. Propanal transport via channel (periplasm)
   Propanal [cytosol] <-> Propanal [periplasm]

216. 3-phenylpropionate transport via proton symport, reversible (periplasm)
   Phenylpropanoate [periplasm] + H+ [periplasm] <-> Phenylpropanoate [cytosol] + H+ [cytosol]
   Genes: SF2583

217. L-Prolinylglycine (Pro-Gly) transport via ABC system (periplasm)
   L-Prolinylglycine [periplasm] + H2O [cytosol] + ATP [cytosol] -> Phosphate [cytosol] + ADP [cytosol] + L-Prolinylglycine [cytosol] + H+ [cytosol]
   Genes: SF3579 and SF3578 and SF3577 and SF3576 and SF3575

218. L-proline transport via ABC system (periplasm)
   L-Proline [periplasm] + H2O [cytosol] + ATP [cytosol] -> L-Proline [cytosol] + Phosphate [cytosol] + ADP [cytosol] + H+ [cytosol]
   Genes: SF2705 and SF2706 and SF2707

219. L-proline reversible transport via proton symport (periplasm)
   L-Proline [periplasm] + H+ [periplasm] <-> L-Proline [cytosol] + H+ [cytosol]
   Genes: SF4112

220. Psicoselysine transport via proton symport (periplasm)
   psicoselysine [periplasm] + H+ [periplasm] -> psicoselysine [cytosol] + H+ [cytosol]
   Genes: frlA

221. Putrescine transport via ABC system (periplasm), EC 3.6.3.31
   H2O [cytosol] + Putrescine [periplasm] + ATP [cytosol] -> ADP [cytosol] + Phosphate [cytosol] + Putrescine [cytosol] + H+ [cytosol]
   Genes: (SF0808 and SF0809 and SF0810 and SF0811) or (SF1128 and SF1127 and SF1126 and SF1125)

222. Putrescine/ornithine antiporter (periplasm)
   Putrescine [periplasm] + Ornithine [cytosol] <-> Ornithine [periplasm] + Putrescine [cytosol]
   Genes: SF0604

223. Arginine/ornithine antiporter (periplasm)
   L-Arginine [periplasm] + Ornithine [cytosol] <-> L-Arginine [cytosol] + Ornithine [periplasm]
   Genes: SF1626

224. Arginine/agmatine antiport (periplasm)
   Agmatine [cytosol] + L-Arginine [periplasm] <-> Agmatine [periplasm] + L-Arginine [cytosol]
   Genes: SF4108

225. L-arginine transport out via proton antiport (cytoplasm to periplasm)
   H+ [periplasm] + L-Arginine [cytosol] -> H+ [cytosol] + L-Arginine [periplasm]
   Genes: SF2908

226. L-arginine transport via ABC system (periplasm), EC 3.6.3.21
   ATP [cytosol] + L-Arginine [periplasm] + H2O [cytosol] -> Phosphate [cytosol] + ADP [cytosol] + H+ [cytosol] + L-Arginine [cytosol]
   Genes: (SF2386 and SF2383 and SF2382 and SF2384) or (SF0817 and SF0814 and SF0815 and SF0818 and SF0816)

227. Ornithine transport via ABC system (periplasm), EC 3.6.3.21
   Ornithine [periplasm] + ATP [cytosol] + H2O [cytosol] -> Ornithine [cytosol] + Phosphate [cytosol] + H+ [cytosol] + ADP [cytosol]
   Genes: SF2386 and SF2383 and SF2382 and SF2384

228. Putrescine transport in via proton symport
   Putrescine [periplasm] + H+ [periplasm] -> Putrescine [cytosol] + H+ [cytosol]
   Genes: SF1301 or SF0604

229. Pyridoxamine import
   Pyridoxamine [periplasm] -> Pyridoxamine [cytosol]

230. Pyridoxine import
   Pyridoxine [periplasm] -> Pyridoxine [cytosol]

231. Pyridoxal import
   Pyridoxal [periplasm] -> Pyridoxal [cytosol]

232. Quinate transport (periplasm)
   Quinate [periplasm] <-> Quinate [cytosol]

233. D-ribose transport via ABC system (periplasm), EC 3.6.3.17
   D-Ribose [periplasm] + H2O [cytosol] + ATP [cytosol] -> D-Ribose [cytosol] + Phosphate [cytosol] + ADP [cytosol] + H+ [cytosol]
   Genes: SF4260 and SF4263 and SF4262 and SF4261

234. L-rhamnose transport via proton symport (periplasm)
   L-Rhamnose [periplasm] + H+ [periplasm] -> H+ [cytosol] + L-Rhamnose [cytosol]
   Genes: SF3984

235. L-serine reversible transport via proton symport (periplasm)
   H+ [periplasm] + L-Serine [periplasm] <-> L-Serine [cytosol] + H+ [cytosol]
   Genes: SF2810 or SF3156

236. L-serine via sodium symport (periplasm)
   L-Serine [periplasm] + Sodium [periplasm] -> Sodium [cytosol] + L-Serine [cytosol]
   Genes: SF3129

237. Shikimate transport in via proton symport (periplasm)
   Shikimate [periplasm] + H+ [periplasm] -> Shikimate [cytosol] + H+ [cytosol]
   Genes: SF3699

238. Sucrose transport via PEP:Pyr  (periplasm)
   Sucrose [periplasm] + Phosphoenolpyruvate [cytosol] -> Sucrose 6-phosphate [cytosol] + Pyruvate [cytosol]
   Genes: SF2472 and SF2483 and SF2470 and SF2471

239. Sulfoacetate transport via ABC system (periplasm)
   sulfoacetate [periplasm] + ATP [cytosol] + H2O [cytosol] -> H+ [cytosol] + sulfoacetate [cytosol] + Phosphate [cytosol] + ADP [cytosol]
   Genes: SF0935 and SF0930 and ssuC

240. D-tartrate transport via proton symport (3 H) (periplasm)
   D-tartrate [periplasm] + 3 H+ [periplasm] -> D-tartrate [cytosol] + 3 H+ [cytosol]
   Genes: SF4100

241. Taurine transport via ABC system (periplasm), EC 3.6.3.36
   H2O [cytosol] + Taurine [periplasm] + ATP [cytosol] -> Phosphate [cytosol] + ADP [cytosol] + H+ [cytosol] + Taurine [cytosol]
   Genes: SF0253 and SF0252 and SF0251

242. Thiol:disulfide reductase (DsbC)
   protein disulfide isomerase II (oxidized) [periplasm] + fused thiol:disulfide interchange protein (reduced) [cytosol] -> protein disulfide isomerase II (reduced) [periplasm] + fused thiol:disulfide interchange protein (oxidized) [cytosol]
   Genes: SF2879 and SF4290

243. Thiol:disulfide reductase (DsbG)
   periplasmic disulfide isomerase/thiol-disulphide oxidase (oxidized) [periplasm] + fused thiol:disulfide interchange protein (reduced) [cytosol] -> periplasmic disulfide isomerase/thiol-disulphide oxidase (reduced) [periplasm] + fused thiol:disulfide interchange protein (oxidized) [cytosol]
   Genes: SF4290 and SF0523

244. Thymidine transport in via proton symport (periplasm)
   H+ [periplasm] + Thymidine [periplasm] -> H+ [cytosol] + Thymidine [cytosol]
   Genes: SF2458 or SF2961

245. Thiamine transport via ABC system (periplasm)
   Thiamin [periplasm] + ATP [cytosol] + H2O [cytosol] -> Phosphate [cytosol] + Thiamin [cytosol] + H+ [cytosol] + ADP [cytosol]
   Genes: SF0063 and SF0062 and SF0061

246. Thymine transport out via proton antiport (periplasm)
   H+ [periplasm] + Thymine [cytosol] -> H+ [cytosol] + Thymine [periplasm]

247. Trehalose transport via PEP:Pyr PTS (periplasm), EC 2.7.1.69
   Trehalose [periplasm] + Phosphoenolpyruvate [cytosol] -> alpha,alpha'-Trehalose 6-phosphate [cytosol] + Pyruvate [cytosol]
   Genes: SF2472 and SF2470 and SF2471 and SF4250

248. L-tryptophan reversible transport via proton symport (periplasm)
   L-Tryptophan [periplasm] + H+ [periplasm] <-> H+ [cytosol] + L-Tryptophan [cytosol]
   Genes: SF3202 or SF3753 or SF1752 or SF0109

249. L-tyrosine reversible transport via proton symport (periplasm)
   H+ [periplasm] + L-Tyrosine [periplasm] <-> L-Tyrosine [cytosol] + H+ [cytosol]
   Genes: SF1752 or SF1953 or SF0109 or SF0482

250. Uracil transport in via proton symport (periplasm)
   Uracil [periplasm] + H+ [periplasm] -> Uracil [cytosol] + H+ [cytosol]
   Genes: SF2541

251. URAt2rpp
   H+ [periplasm] + Uracil [periplasm] <-> Uracil [cytosol] + H+ [cytosol]
   Genes: SF1009

252. Urea transport via facilitate diffusion (periplasm)
   Urea [periplasm] <-> Urea [cytosol]
   Genes: SF4005

253. Uridine transport in via proton symport (periplasm)
   Uridine [periplasm] + H+ [periplasm] -> H+ [cytosol] + Uridine [cytosol]
   Genes: SF2458 or SF2961

254. L-valine transport via ABC system (periplasm)
   H2O [cytosol] + L-Valine [periplasm] + ATP [cytosol] -> Phosphate [cytosol] + L-Valine [cytosol] + H+ [cytosol] + ADP [cytosol]
   Genes: SF3472 and SF3473 and SF3475 and SF3478 and SF3474

255. L-valine reversible transport via proton symport (periplasm)
   L-Valine [periplasm] + H+ [periplasm] <-> L-Valine [cytosol] + H+ [cytosol]
   Genes: SF0338 or (SF2710 and SF2709)

256. Xanthine transport in via proton symport (periplasm)
   Xanthine [periplasm] + H+ [periplasm] -> Xanthine [cytosol] + H+ [cytosol]
   Genes: SF3694

257. Xanthine reversible transport (periplasm)
   Xanthine [periplasm] <-> Xanthine [cytosol]

258. D-xylose transport via ABC system (periplasm)
   H2O [cytosol] + ATP [cytosol] + D-Xylose [periplasm] -> Phosphate [cytosol] + H+ [cytosol] + ADP [cytosol] + D-Xylose [cytosol]
   Genes: SF3610 and SF3611 and SF3612

259. D-xylose transport in via proton symport (periplasm)
   H+ [periplasm] + D-Xylose [periplasm] -> H+ [cytosol] + D-Xylose [cytosol]
   Genes: SF4174

260. Hexanoate transport via proton symport, reversible (periplasm)
   H+ [periplasm] + Hexanoate (n-C6:0) [periplasm] <-> Hexanoate (n-C6:0) [cytosol] + H+ [cytosol]

261. 4-hydroxy-L-threonine transport
   H+ [periplasm] + 4-Hydroxy-L-threonine [periplasm] <-> 4-Hydroxy-L-threonine [cytosol] + H+ [cytosol]
   Genes: SF3156

262. 1-deoxy-d-xyluose transport
   1-deoxy-D-xylulose [periplasm] + H+ [periplasm] -> 1-deoxy-D-xylulose [cytosol] + H+ [cytosol]

263. N-Acetyl-D-galactosamine transport via PEP:Pyr PTS  (periplasm)
   N-Acetyl-D-galactosamine [periplasm] + Phosphoenolpyruvate [cytosol] -> N Acetyl D galactosamine 6 phosphate [cytosol] + Pyruvate [cytosol]
   Genes: SF3168 and SF3169 and SF3170 and SF3171 and SF3172

264. L-arabinose transport via proton symport (periplasm)
   H+ [periplasm] + L-Arabinose [periplasm] <-> H+ [cytosol] + L-Arabinose [cytosol]
   Genes: SF2851

265. L-arabinose transport via proton antiport (periplasm)
   H+ [periplasm] + L-Arabinose [cytosol] -> L-Arabinose [periplasm] + H+ [cytosol]
   Genes: SF1566

266. Lysine/Cadaverine antiporter (periplasm)
   L-Lysine [periplasm] + 1,5-Diaminopentane [cytosol] + H+ [periplasm] -> H+ [cytosol] + L-Lysine [cytosol] + 1,5-Diaminopentane [periplasm]
   Genes: SF4286

267. L-lysine transport out via proton antiport (cytoplasm to periplasm)
   L-Lysine [cytosol] + H+ [periplasm] -> H+ [cytosol] + L-Lysine [periplasm]
   Genes: SF2908

268. L-lysine transport via ABC system (periplasm), EC 3.6.3.21
   ATP [cytosol] + L-Lysine [periplasm] + H2O [cytosol] -> L-Lysine [cytosol] + Phosphate [cytosol] + ADP [cytosol] + H+ [cytosol]
   Genes: SF2386 and SF2383 and SF2382 and SF2384

269. L-lysine transport in via proton symport (periplasm)
   L-Lysine [periplasm] + H+ [periplasm] -> L-Lysine [cytosol] + H+ [cytosol]
   Genes: SF2241

270. Citrate transport out via proton antiport (periplasm)
   Citrate [cytosol] + H+ [periplasm] -> H+ [cytosol] + Citrate [periplasm]

271. Citrate transport via succinate antiport (periplasm)
   Citrate [periplasm] + Succinate [cytosol] -> Citrate [cytosol] + Succinate [periplasm]
   Genes: citT

272. Succinate transport via proton symport (2 H) (periplasm)
   2 H+ [periplasm] + Succinate [periplasm] -> Succinate [cytosol] + 2 H+ [cytosol]
   Genes: SF3560

273. Succinate:aspartate antiporter (periplasm)
   L-Aspartate [periplasm] + Succinate [cytosol] -> Succinate [periplasm] + L-Aspartate [cytosol]
   Genes: SF4292 or SF4100 or SF0659 Closed in the default model.

274. Succintate transport via proton symport (3 H) (periplasm)
   3 H+ [periplasm] + Succinate [periplasm] -> Succinate [cytosol] + 3 H+ [cytosol]
   Genes: SF4100 or SF4292

275. Succinate transport out via proton antiport (periplasm)
   Succinate [cytosol] + H+ [periplasm] -> H+ [cytosol] + Succinate [periplasm]

276. Tartrate/succinate antiporter (periplasm)
   Succinate [cytosol] + L-tartrate [periplasm] <-> L-tartrate [cytosol] + Succinate [periplasm]
   Genes: SF3104

277. Succinate:fumarate antiporter (periplasm)
   Fumarate [periplasm] + Succinate [cytosol] -> Fumarate [cytosol] + Succinate [periplasm]
   Genes: SF4100 or SF0659 or SF4292 Closed in the default model.

278. Succinate:malate antiporter (periplasm)
   Succinate [cytosol] + L-Malate [periplasm] -> Succinate [periplasm] + L-Malate [cytosol]
   Genes: SF4292 or SF4100 or SF0659 Closed in the default model.

279. L-malate transport out via proton antiport (periplasm)
   L-Malate [cytosol] + H+ [periplasm] -> L-Malate [periplasm] + H+ [cytosol]

280. Malate transport via proton symport (2 H) (periplasm)
   L-Malate [periplasm] + 2 H+ [periplasm] -> L-Malate [cytosol] + 2 H+ [cytosol]
   Genes: SF3560

281. Malate transport via proton symport (3 H) (periplasm)
   L-Malate [periplasm] + 3 H+ [periplasm] -> 3 H+ [cytosol] + L-Malate [cytosol]
   Genes: SF4100 or SF4292

282. Succinate:D-tartrate antiporter (periplasm)
   Succinate [cytosol] + D-tartrate [periplasm] -> D-tartrate [cytosol] + Succinate [periplasm]
   Genes: SF4100 Closed in the default model.

283. D-carnitine transport via ABC system (periplasm)
   ATP [cytosol] + H2O [cytosol] + D-Carnitine [periplasm] -> Phosphate [cytosol] + ADP [cytosol] + H+ [cytosol] + D-Carnitine [cytosol]
   Genes: SF2705 and SF2706 and SF2707

284. D-carnitine outward transport (H+ antiport)
   H+ [periplasm] + D-Carnitine [periplasm] <-> H+ [cytosol] + D-Carnitine [cytosol]
   Genes: SF4112

285. L-carnitine/D-carnitine antiporter (periplasm)
   D-Carnitine [cytosol] + L-Carnitine [periplasm] -> L-Carnitine [cytosol] + D-Carnitine [periplasm]
   Genes: SF0037

286. L-cysteine export via ABC system (cytoplasm to periplasm), EC 3.6.3.21
   L-Cysteine [cytosol] + H2O [cytosol] + ATP [cytosol] -> L-Cysteine [periplasm] + Phosphate [cytosol] + ADP [cytosol] + H+ [cytosol]
   Genes: SF0845 and SF0846

287. L-cysteine uptake via ABC system (periplasm), EC 3.6.3.21
   L-Cysteine [periplasm] + H2O [cytosol] + ATP [cytosol] -> Phosphate [cytosol] + L-Cysteine [cytosol] + ADP [cytosol] + H+ [cytosol]

288. L-cysteine export via facilitated transport
   L-Cysteine [cytosol] -> L-Cysteine [periplasm]
   Genes: SF2640 or SF1561

289. Formate transport via proton symport (uptake only, periplasm)
   Formate [periplasm] + H+ [periplasm] -> Formate [cytosol] + H+ [cytosol]
   Genes: SF0899

290. Formate transport via diffusion (cytoplasm to periplasm)
   Formate [cytosol] -> Formate [periplasm]
   Genes: SF0899

291. Glutathione export via ABC system (cytoplasm to periplasm)
   Reduced glutathione [cytosol] + H2O [cytosol] + ATP [cytosol] -> Phosphate [cytosol] + H+ [cytosol] + Reduced glutathione [periplasm] + ADP [cytosol]
   Genes: SF0845 and SF0846

292. Reduced glutathione via ABC system (periplasm)
   H2O [cytosol] + Reduced glutathione [periplasm] + ATP [cytosol] -> H+ [cytosol] + Phosphate [cytosol] + ADP [cytosol] + Reduced glutathione [cytosol]
   Genes: SF0779 and SF0780 and SF0781 and SF0782

293. Melibiose transport in via symport (periplasm)
   H+ [periplasm] + Melibiose [periplasm] -> Melibiose [cytosol] + H+ [cytosol]
   Genes: SF4103

294. Melibiose transport in via antiport (periplasm)
   H+ [periplasm] + Melibiose [cytosol] -> H+ [cytosol] + Melibiose [periplasm]
   Genes: SF1566

295. Spermidine transport via ABC system (periplasm), EC 3.6.3.31
   Spermidine [periplasm] + H2O [cytosol] + ATP [cytosol] -> Spermidine [cytosol] + Phosphate [cytosol] + ADP [cytosol] + H+ [cytosol]
   Genes: SF1128 and SF1127 and SF1126 and SF1125

296. Spermidine transport out via proton antiport (periplasm)
   H+ [periplasm] + Spermidine [cytosol] -> Spermidine [periplasm] + H+ [cytosol]
   Genes: SF1620 and SF1621

297. L-threonine transport via ABC system (periplasm)
   H2O [cytosol] + L-Threonine [periplasm] + ATP [cytosol] -> Phosphate [cytosol] + ADP [cytosol] + H+ [cytosol] + L-Threonine [cytosol]
   Genes: SF3472 and SF3473 and SF3475 and SF3478 and SF3474

298. L-threonine efflux transport via proton antiport (periplasm)
   H+ [periplasm] + L-Threonine [cytosol] -> H+ [cytosol] + L-Threonine [periplasm]
   Genes: SF0764 or SF3901

299. L-threonine reversible transport via proton symport (periplasm)
   H+ [periplasm] + L-Threonine [periplasm] <-> L-Threonine [cytosol] + H+ [cytosol]
   Genes: SF3156

300. L-threonine  via sodium symport (periplasm)
   Sodium [periplasm] + L-Threonine [periplasm] -> L-Threonine [cytosol] + Sodium [cytosol]
   Genes: SF3129

301. D-arabinose transport via proton symport (periplasm)
   D-Arabinose [periplasm] + H+ [periplasm] <-> H+ [cytosol] + D-Arabinose [cytosol]
   Genes: SF2851

302. D-arabinose transport via proton antiport (periplasm)
   D-Arabinose [cytosol] + H+ [periplasm] -> D-Arabinose [periplasm] + H+ [cytosol]
   Genes: SF1566

Subsystem: Transport, Inner Membrane